Organism: Saccharomyces cerevisiae S288C
Source: YMDB

Reactions of these enzymes among the pathway's metabolites:
1. PA(10:0/10:0) + Hydrogen Ion + Cytidine triphosphate => Pyrophosphate + CDP-DG(10:0/10:0); enzyme: Phosphatidate cytidylyltransferase (CDS1), Phosphatidate cytidylyltransferase, mitochondrial (TAM41)
2. CDP-DG(10:0/10:0) + Glycerol 3-phosphate => PGP(10:0/10:0) + hydron + Cytidine monophosphate; enzyme: CDP-diacylglycerol--glycerol-3-phosphate 3-phosphatidyltransferase (PGS1)
3. PGP(10:0/10:0) + water => phosphate + PG(10:0/10:0); enzyme: Phosphatidylglycerophosphatase GEP4, mitochondrial (GEP4)
4. PG(10:0/10:0) + CDP-DG(18:1(9Z)/24:0) => Cytidine monophosphate + Hydrogen Ion + CL(10:0/10:0/18:1(9Z)/24:0); enzyme: Cardiolipin synthase (CRD1)
5. CL(10:0/10:0/18:1(9Z)/24:0) => 1-MLCL(0:0/10:0/10:0/18:1(9Z)); enzyme: Cld1p (N1P9W4)
6. 2-MLCL(10:0/10:0/18:1(9Z)/0:0) => CL(10:0/10:0/18:1(9Z)/24:0); enzyme: Taz1p (N1NWI7)

Proteins:
Probable 1-acyl-sn-glycerol-3-phosphate acyltransferase (SLC1, YDL052C, P33333); Glycerol-3-phosphate O-acyltransferase 1 (GPT1, YBL011W, P32784); Glycerol-3-phosphate O-acyltransferase 2 (GPT2, YKR067W, P36148); Lysophospholipid acyltransferase (ALE1, YOR175C, Q08548); CDP-diacylglycerol--glycerol-3-phosphate 3-phosphatidyltransferase (PGS1, YCL004W, P25578); Phosphatidate cytidylyltransferase (CDS1, YBR029C, P38221); Cardiolipin synthase (CRD1, YDL142C, Q07560); Lipase 5 (TGL5, YOR081C, Q12043); Lipase 4 (TGL4, YKR089C, P36165); Phosphatidylglycerophosphatase GEP4, mitochondrial (GEP4, YHR100C, P38812); Taz1p (N1NWI7); Cld1p (N1P9W4); Mitochondrial distribution and morphology protein 35 (MDM35, YKL053C-A, O60200); Mitochondrial distribution and morphology protein 10 (MDM10, YAL010C, P18409); Maintenance of mitochondrial morphology protein 1 (MMM1, YLL006W, P41800); Mitochondrial distribution and morphology protein 34 (MDM34, YGL219C, P53083); Phosphatidate cytidylyltransferase, mitochondrial (TAM41, YGR046W, P53230); Protein UPS1, mitochondrial (UPS1, YLR193C, Q05776); Lysophosphatidic acid:oleoyl-CoA acyltransferase 1 (LOA1, YPR139C, Q06508); Mitochondrial distribution and morphology protein 12 (MDM12, YOL009C, Q92328)

Metabolites:
Coenzyme A; Glycerol 3-phosphate; Pyrophosphate; LPA(16:0/0:0); Cytidine triphosphate; Palmityl-CoA; Dihydroxyacetone phosphate; Cytidine monophosphate; NADPH; NADP; hexadec-2-enoyl-CoA; palmitoyl-CoA; hydron; water; phosphate; PA(16:0/16:1(9Z)); CL(10:0/10:0/18:1(9Z)/24:0); 1-MLCL(0:0/10:0/10:0/18:1(9Z)); 2-MLCL(10:0/10:0/18:1(9Z)/0:0); CDP-DG(10:0/10:0); CDP-DG(18:1(9Z)/24:0); PA(10:0/10:0); Glycerone phosphate; PG(10:0/10:0); PGP(10:0/10:0)

Pathway: Cardiolipin Biosynthesis CL(10:0/10:0/18:1(9Z)/24:0) (PW003611)